Pantothenate and CoA biosynthesis in Erwinia billingiae (strain Eb661)
Subsystem of Path2Models BMID000000141776, a genome-scale metabolic model of Erwinia billingiae (strain Eb661). It holds 20 reactions and 42 genes.
The model assigns no subsystems; reactions are grouped by the KEGG pathway of their KEGG reaction, so a group may be only a fragment of its pathway. Arrows are two-way because the pipeline did not curate directions.

reaction | equation | compartment | EC | gene rule | PMID
pyruvate:pyruvate acetaldehydetransferase (decarboxylating) | H(+) + 2 pyruvate ⇌ CO(2) + 2-acetyllactate | intracellular | 2.2.1.6, 4.1.3.18 | alsS or ilvG or ilvI or ilvN or MetaCyc_GHYX_195_MONOMER or MetaCyc_GHYX_14_MONOMER or MetaCyc_GHYX_744_MONOMER or MetaCyc_GHYX_745_MONOMER | -
2,3-Dihydroxy-3-methylbutanoate:NADP+ oxidoreductase (isomerizing) | H(+) + 2-acetyllactate + NADPH ⇌ NADP(+) + 2,3-dihydroxy-3-methylbutanoate | intracellular | 1.1.1.86 | ilvC or MetaCyc_GHYX_200_MONOMER | -
2,3-Dihydroxy-3-methylbutanoate hydro-lyase | 2,3-dihydroxy-3-methylbutanoate ⇌ H2O + 3-methyl-2-oxobutanoate | intracellular | 4.2.1.9 | ilvD or MetaCyc_GHYX_197_MONOMER | -
L-Valine:2-oxoglutarate aminotransferase | 3-methyl-2-oxobutanoate + L-glutamate ⇌ L-valine zwitterion + 2-oxoglutarate | intracellular | 2.6.1.42, 2.6.1.6 | EBC_RS02350 or EBC_RS17115 or EBC_RS24410 or MetaCyc_GHYX_196_MONOMER | -
5,10-Methylenetetrahydrofolate:3-methyl-2-oxobutanoate hydroxymethyltransferase | (6R)-5,10-methylenetetrahydrofolate + H2O + 3-methyl-2-oxobutanoate ⇌ (6S)-5,6,7,8-tetrahydrofolate + 2-dehydropantoate | intracellular | 2.1.2.11 | panB or MetaCyc_GHYX_820_MONOMER | -
(R)-Pantoate:NADP+ 2-oxidoreductase | H(+) + NADPH + 2-dehydropantoate ⇌ NADP(+) + (R)-pantoate | intracellular | 1.1.1.169 | EBC_RS03240 or panE or EBC_RS12505 or MetaCyc_GHYX_1039_MONOMER or MetaCyc_GHYX_370_MONOMER or MetaCyc_GHYX_2201_MONOMER | -
(R)-Pantoate:beta-alanine ligase (AMP-forming) | H(+) + diphosphate(3-) + AMP + (R)-pantothenate ⇌ beta-alanine zwitterion + ATP + (R)-pantoate | intracellular | 6.3.2.1 | panC or MetaCyc_GHYX_819_MONOMER | -
L-aspartate 1-carboxy-lyase (beta-alanine-forming) | H(+) + L-aspartate(1-) ⇌ CO(2) + beta-alanine zwitterion | intracellular | 4.1.1.11, 4.1.1.15 | panD or MetaCyc_GHYX_818_MONOMER | -
Pantothenate amidohydrolase | H2O + (R)-pantothenate ⇌ beta-alanine zwitterion + (R)-pantoate | intracellular | 3.5.1.22 | panC | -
N-[(R)-4'-Phosphopantothenoyl]-L-cysteine carboxy-lyase | H(+) + N-[(R)-4-phosphonatopantothenoyl]-L-cysteinate ⇌ CO(2) + D-pantetheine 4'-phosphate | intracellular | 4.1.1.36 | coaBC or MetaCyc_GHYX_64_MONOMER | -
[Acyl-carrier-protein] 4'-pantetheine-phosphohydrolase | H2O + holo-[acyl-carrier protein] ⇌ apo-[acyl-carrier protein] + D-pantetheine 4'-phosphate | intracellular | 3.1.4.14 | EBC_RS06565 or MetaCyc_GHYX_2339_MONOMER or MetaCyc_GHYX_1018_MONOMER | -
CoA:apo-[acyl-carrier-protein] pantetheinephosphotransferase | CoA + apo-[acyl-carrier protein] ⇌ adenosine 3',5'-bisphosphate + holo-[acyl-carrier protein] | intracellular | 2.7.8.-, 2.7.8.7 | acpS or MetaCyc_GHYX_3094_MONOMER or MetaCyc_GHYX_3484_MONOMER | -
ATP:pantothenate 4'-phosphotransferase | H(+) + D-pantetheine 4'-phosphate + ADP ⇌ pantetheine + ATP | intracellular | 2.7.1.33, 2.7.1.34 | coaA | -
ATP:pantetheine-4'-phosphate adenylyltransferase | H(+) + ATP + D-pantetheine 4'-phosphate ⇌ diphosphate(3-) + 3'-dephospho-CoA(2-) | intracellular | 2.7.7.3 | coaD or MetaCyc_GHYX_69_MONOMER | -
ATP:dephospho-CoA 3'-phosphotransferase | H(+) + CoA + ADP ⇌ ATP + 3'-dephospho-CoA(2-) | intracellular | 2.7.1.24 | coaE or MetaCyc_GHYX_770_MONOMER | -
Dephospho-CoA nucleotidohydrolase | H2O + 3'-dephospho-CoA(2-) ⇌ 2 H(+) + AMP + D-pantetheine 4'-phosphate | intracellular | 3.6.1.9 | coaD | -
(R)-4'-Phosphopantothenate:L-cysteine ligase | H(+) + diphosphate(3-) + AMP + N-[(R)-4-phosphonatopantothenoyl]-L-cysteinate ⇌ ATP + (R)-4'-phosphopantothenate + L-cysteine zwitterion | intracellular | 6.3.2.5 | coaBC | -
(R)-4'-Phosphopantothenate:L-cysteine ligase | (R)-4'-phosphopantothenate + L-cysteine zwitterion + CTP(3-) ⇌ H(+) + diphosphate(3-) + CMP + N-[(R)-4-phosphonatopantothenoyl]-L-cysteinate | intracellular | 6.3.2.5 | coaBC or MetaCyc_GHYX_64_MONOMER | -
ATP:pantothenate 4'-phosphotransferase | H(+) + N-[(R)-4-phosphonatopantothenoyl]-L-cysteinate + ADP ⇌ ATP + N-[(R)-pantothenoyl]-L-cysteinate | intracellular | 2.7.1.33 | coaA | -
ATP:pantothenate 4'-phosphotransferase | H(+) + (R)-4'-phosphopantothenate + ADP ⇌ ATP + (R)-pantothenate | intracellular | 2.7.1.33 | coaA or MetaCyc_GHYX_271_MONOMER | -

Genes: EBC_RS02350, EBC_RS17115, EBC_RS24410, MetaCyc_GHYX_196_MONOMER, ilvD, MetaCyc_GHYX_197_MONOMER, alsS, ilvG, ilvI, ilvN, MetaCyc_GHYX_195_MONOMER, MetaCyc_GHYX_14_MONOMER, MetaCyc_GHYX_744_MONOMER, MetaCyc_GHYX_745_MONOMER, panC, MetaCyc_GHYX_819_MONOMER, panD, MetaCyc_GHYX_818_MONOMER, coaE, MetaCyc_GHYX_770_MONOMER, acpS, MetaCyc_GHYX_3094_MONOMER, MetaCyc_GHYX_3484_MONOMER, EBC_RS06565, MetaCyc_GHYX_2339_MONOMER, MetaCyc_GHYX_1018_MONOMER, coaA, coaBC, MetaCyc_GHYX_64_MONOMER, MetaCyc_GHYX_271_MONOMER, EBC_RS03240, panE, EBC_RS12505, MetaCyc_GHYX_1039_MONOMER, MetaCyc_GHYX_370_MONOMER, MetaCyc_GHYX_2201_MONOMER, panB, MetaCyc_GHYX_820_MONOMER, ilvC, MetaCyc_GHYX_200_MONOMER, coaD, MetaCyc_GHYX_69_MONOMER